Carbon fixation in photosynthetic organisms in an organism or community that the file does not name
Subsystem of model_Cauris2020 (icakin/Candidas), a genome-scale metabolic model of an organism or community that the file does not name. It holds 21 reactions and 20 genes.

- C00149_(S)-Malate + C00003_NAD+ ⇌ C00080_H+ + C00036_Oxaloacetate + C00004_NADH in the mitochondria. NAD+ + (S)-Malate <=> NADH + Oxaloacetate + H+ (EC 1.1.1.37), encoded by XP_025337734.1. KEGG R00342.
- C00049_L-Aspartate + C00026_2-Oxoglutarate ⇌ C00025_L-Glutamate + C00036_Oxaloacetate in the mitochondria. L-Aspartate + 2-Oxoglutarate <=> Oxaloacetate + L-Glutamate (EC 2.6.1.1), no gene assigned. KEGG R00355.
- C00041_L-Alanine + C00026_2-Oxoglutarate ⇌ C00025_L-Glutamate + C00022_Pyruvate in the mitochondria. L-Alanine + 2-Oxoglutarate <=> Pyruvate + L-Glutamate (EC 2.6.1.2), encoded by XP_025338220.1. KEGG R00258.
- C00003_NAD+ + C00149_(S)-Malate ⇌ C00036_Oxaloacetate + C00004_NADH + C00080_H+ in the cytoplasmic. NAD+ + (S)-Malate <=> NADH + Oxaloacetate + H+ (EC 1.1.1.37, 1.1.1.299), encoded by XP_025337734.1. KEGG R00342.
- C00118_D-Glyceraldehyde 3-phosphate + C00003_NAD+ + C00009_Orthophosphate ⇌ C00004_NADH + C00080_H+ + C00236_3-Phospho-D-glyceroyl phosphate in the cytoplasmic. D-Glyceraldehyde 3-phosphate + Orthophosphate + NAD+ <=> 3-Phospho-D-glyceroyl phosphate + NADH + H+ (EC 1.2.1.59, 1.2.1.12), encoded by XP_025336410.1 or XP_025339099.1. KEGG R01061.
- C00002_ATP + C00197_3-Phospho-D-glycerate ⇌ C00008_ADP + C00236_3-Phospho-D-glyceroyl phosphate in the cytoplasmic. ATP + 3-Phospho-D-glycerate <=> ADP + 3-Phospho-D-glyceroyl phosphate (EC 2.7.2.3), encoded by XP_025338354.1. KEGG R01512.
- C00036_Oxaloacetate + C00002_ATP → C00008_ADP + C00074_Phosphoenolpyruvate + C00011 in the cytoplasmic. ATP + Oxaloacetate => ADP + Phosphoenolpyruvate + CO2 (EC 5.1.1.24), encoded by XP_025338538.1. KEGG R00341.
- C00049_L-Aspartate + C00026_2-Oxoglutarate ⇌ C00036_Oxaloacetate + C00025_L-Glutamate in the cytoplasmic. L-Aspartate + 2-Oxoglutarate <=> Oxaloacetate + L-Glutamate (EC 2.6.1.1), no gene assigned. KEGG R00355.
- C00003_NAD+ + C00149_(S)-Malate ⇌ C00036_Oxaloacetate + C00004_NADH + C00080_H+ in the peroxisome. NAD+ + (S)-Malate <=> NADH + Oxaloacetate + H+ (EC 1.1.1.37), encoded by XP_025337734.1. KEGG R00342.
- C00631_2-Phospho-D-glycerate ⇌ C00197_3-Phospho-D-glycerate in the cytoplasmic. 2-Phospho-D-glycerate <=> 3-Phospho-D-glycerate (EC 5.4.2.12, 5.4.2.11), encoded by XP_025339156.1 or XP_025339362.1. KEGG R01518.
- C00447_Sedoheptulose 1,7-bisphosphate ⇌ C00111_Glycerone phosphate + C00279_D-Erythrose 4-phosphate in the cytoplasmic. Sedoheptulose 1,7-bisphosphate <=> Glycerone phosphate + D-Erythrose 4-phosphate (EC 4.1.2.13), encoded by XP_025337072.1. KEGG R01829.
- C00118_D-Glyceraldehyde 3-phosphate ⇌ C00111_Glycerone phosphate in the cytoplasmic. D-Glyceraldehyde 3-phosphate <=> Glycerone phosphate (EC 2.4.1.205), encoded by XP_025338368.1. KEGG R01015.
- C00354_D-Fructose 1,6-bisphosphate ⇌ C00111_Glycerone phosphate + C00118_D-Glyceraldehyde 3-phosphate in the cytoplasmic. D-Fructose 1,6-bisphosphate <=> Glycerone phosphate + D-Glyceraldehyde 3-phosphate (EC 4.1.2.13), encoded by XP_025337072.1. KEGG R01068.
- C05382_Sedoheptulose 7-phosphate + C00118_D-Glyceraldehyde 3-phosphate ⇌ C00231_D-Xylulose 5-phosphate + C00117_D-Ribose 5-phosphate in the cytoplasmic. Sedoheptulose 7-phosphate + D-Glyceraldehyde 3-phosphate <=> D-Ribose 5-phosphate + D-Xylulose 5-phosphate (EC 2.2.1.1), encoded by XP_025334697.1. KEGG R01641.
- C00117_D-Ribose 5-phosphate ⇌ C00199_D-Ribulose 5-phosphate in the cytoplasmic. D-Ribose 5-phosphate <=> D-Ribulose 5-phosphate (EC 5.3.1.6), encoded by XP_025335506.1. KEGG R01056.
- C00199_D-Ribulose 5-phosphate ⇌ C00231_D-Xylulose 5-phosphate in the cytoplasmic. D-Ribulose 5-phosphate <=> D-Xylulose 5-phosphate (EC 5.1.3.1), encoded by XP_025334949.1. KEGG R01529.
- C00118_D-Glyceraldehyde 3-phosphate + C00085_D-Fructose 6-phosphate ⇌ C00279_D-Erythrose 4-phosphate + C00231_D-Xylulose 5-phosphate in the cytoplasmic. D-Fructose 6-phosphate + D-Glyceraldehyde 3-phosphate <=> D-Erythrose 4-phosphate + D-Xylulose 5-phosphate (EC 2.2.1.1), encoded by XP_025334697.1. KEGG R01067.
- C00003_NAD+ + C00149_(S)-Malate → C00004_NADH + C00022_Pyruvate + C00080_H+ + C00011 in the cytoplasmic. (S)-Malate + NAD+ => Pyruvate + CO2 + NADH + H+ (EC 1.1.1.39), encoded by XP_025337297.1. KEGG R00214.
- C00149_(S)-Malate + C00003_NAD+ → C00011 + C00080_H+ + C00022_Pyruvate + C00004_NADH in the mitochondria. (S)-Malate + NAD+ => Pyruvate + CO2 + NADH + H+ (EC 1.1.1.38), encoded by XP_025337297.1. KEGG R00214.
- C00354_D-Fructose 1,6-bisphosphate + C00001 → C00009_Orthophosphate + C00085_D-Fructose 6-phosphate in the cytoplasmic. D-Fructose 1,6-bisphosphate + H2O => D-Fructose 6-phosphate + Orthophosphate (EC 3.1.3.11), encoded by XP_025337001.1. KEGG R00762.
- C00447_Sedoheptulose 1,7-bisphosphate + C00001 → C05382_Sedoheptulose 7-phosphate + C00009_Orthophosphate in the cytoplasmic. Sedoheptulose 1,7-bisphosphate + H2O => Sedoheptulose 7-phosphate + Orthophosphate (EC 3.1.3.11), encoded by XP_025336073.1 or XP_025337001.1 or XP_025337151.1 or XP_025337899.1 or XP_025337921.1 or XP_025338194.1. KEGG R01845.